ethylene biosynthesis V (engineered) in Streptococcus gallolyticus subsp. gallolyticus DSM 16831
Subsystem of Generated by homology with MetaCyc database (JunGeng/Microbiota-D3), a genome-scale metabolic model of Streptococcus gallolyticus subsp. gallolyticus DSM 16831. It holds 5 reactions and 4 genes.

reaction | equation | compartment | EC | gene rule | PMID
2PGADEHYDRAT-RXN: enolase;phosphoglycerate enolase;phosphopyruvate hydratase | 2-phospho-D-glycerate ⇌ phosphoenolpyruvate + H2O | system | 4.2.1.11 | eno | -
PEPCARBOX-RXN: phosphoenolpyruvate carboxylase | hydrogencarbonate + phosphoenolpyruvate → oxaloacetate + phosphate | system | 4.1.1.31 | WP_013643289.1 | -
CITSYN-RXN: citrate synthase | acetyl-CoA + oxaloacetate + H2O → citrate + coenzyme A + H+ | system | 2.3.3.16, 2.3.3.1 | WP_074656500.1 | -
ACONITATEDEHYDR-RXN: citrate hydro-lyase;citrate dehydratase;citrate hydro-lyase (cis-aconitate-forming);aconitase;aconitate hydratase;Cytoplasmic aconitate hydratase | citrate ⇌ cis-aconitate + H2O | system | - | WP_013642889.1 | -
ACONITATEHYDR-RXN: D-threo-isocitrate hydro-lyase (cis-aconitate-forming);aconitate hydratase;aconitase | cis-aconitate + H2O ⇌ D-threo-isocitrate | system | - | WP_013642889.1 | -